Vitamin B6 metabolism in Paenibacillus graminis
Subsystem of Paenibacillus_graminis_C4D1M (opencobra/cobratoolbox), a genome-scale metabolic model of Paenibacillus graminis. It holds 12 reactions and 8 genes.

reaction | equation | compartment | EC | gene rule | PMID
Erythrose 4-phosphate dehydrogenase | H2O + NAD+ + D-Erythrose 4-phosphate <-> 2 H+ + NADH + 4-Phospho-D-erythronate | cytosol | 1.2.1.72 | g.1267.peg.4428 | -
O-Phospho-4-hydroxy-L-threonine:2-oxoglutarate aminotransferase | L-glutamate(1-) + 2-Oxo-3-hydroxy-4-phosphobutanoate <-> 2-Oxoglutarate + O-Phospho-4-hydroxy-L-threonine | cytosol | 2.6.1.52 | g.1267.peg.3724 | -
4-Hydroxy-L-threonine synthase | H2O + O-Phospho-4-hydroxy-L-threonine -> phosphate + 4-Hydroxy-L-threonine | cytosol | 4.2.3, 4.2.3.1 | g.1267.peg.1163 | -
NAD-dependent threonine 4-phosphate dehydrogenase | NAD+ + O-Phospho-4-hydroxy-L-threonine <-> H+ + NADH + 2-Amino-3-oxo-4-phosphonooxybutyrate | cytosol | - | g.1267.peg.797 or g.1267.peg.797 | -
4-hydroxythreonine-4-phosphate dehydrogenase | H+ + 2-Amino-3-oxo-4-phosphonooxybutyrate -> CO2 + 3-Amino-2-oxopropyl phosphate | cytosol | - | g.1267.peg.797 | -
pyridoxine 5-phosphate synthase | 3-Amino-2-oxopropyl phosphate + 1-deoxy-D-xylulose 5-phosphate -> 2 H2O + H+ + phosphate + Pyridoxine 5'-phosphate | cytosol | - | g.1267.peg.4456 | -
pyridoxine 5'-phosphate oxidase | O2 + Pyridoxine 5'-phosphate -> Hydrogen peroxide + Pyridoxal 5'-phosphate | cytosol | - | g.1267.peg.2024 | -
pyridoxine 5-phosphate oxidase (anaerboic | NAD+ + Pyridoxine 5'-phosphate -> H+ + NADH + Pyridoxal 5'-phosphate | cytosol | - | - | -
pyridoxamine kinase | ATP + Pyridoxamine -> H+ + ADP + Pyridoxamine 5'-phosphate | cytosol | 2.7.1.35 | g.1267.peg.4194 or g.1267.peg.271 | -
pyridoxamine 5'-phosphate oxidase | H2O + O2 + Pyridoxamine 5'-phosphate -> Ammonium + Hydrogen peroxide + Pyridoxal 5'-phosphate | cytosol | - | g.1267.peg.2024 | -
pyridoxal kinase | ATP + Pyridoxal -> H+ + ADP + Pyridoxal 5'-phosphate | cytosol | 2.7.1.35 | g.1267.peg.4194 or g.1267.peg.271 | -
pyridoxine kinase | ATP + Pyridoxine -> H+ + ADP + Pyridoxine 5'-phosphate | cytosol | 2.7.1.35 | g.1267.peg.4194 or g.1267.peg.271 | -